Starch and sucrose metabolism in Saccharomyces cerevisiae S288C
Subsystem of The Consensus Genome-Scale Metabolic Model of Yeast (hongzhonglu/digital_cell_course), a genome-scale metabolic model of Saccharomyces cerevisiae S288C. It holds 11 reactions and 24 genes.

1. 1,3-beta-glucan synthase, EC 2.4.1.34
   UDP-D-glucose [cytoplasm] → (1->3)-beta-D-glucan [cell envelope] + H+ [cytoplasm] + UDP [cytoplasm]
   Genes: (RHO1 [YPR165W] and FKS1 [YLR342W]) or (RHO1 [YPR165W] and GSC2 [YGR032W]) or (RHO1 [YPR165W] and FKS3 [YMR306W])
   Evidence: PMID 7649185
   Note: MetaNetX ID curated (PR #220)

2. 1,6-beta-glucan synthase
   UDP-D-glucose [cytoplasm] → (1->6)-beta-D-glucan [cell envelope] + H+ [cytoplasm] + UDP [cytoplasm]
   Genes: SKN1 [YGR143W] or KRE6 [YPR159W]
   Evidence: PMID 8321211

3. alpha,alpha-trehalase, EC 3.2.1.28
   H2O + trehalose → 2 D-glucose  (vacuole)
   Genes: ATH1 [YPR026W] or NTH2 [YBR001C]

4. alpha,alpha-trehalose-phosphate synthase (UDP-forming), EC 2.4.1.15, 3.1.3.12
   D-glucose 6-phosphate + UDP-D-glucose → alpha,alpha-trehalose 6-phosphate + H+ + UDP  (cytoplasm)
   Genes: (TPS1 [YBR126C] and TPS2 [YDR074W] and TSL1 [YML100W]) or (TPS1 [YBR126C] and TPS2 [YDR074W] and TPS3 [YMR261C])
   Evidence: PMID 21623372
   Note: MetaNetX ID curated (PR #220)

5. trehalose-phosphatase, EC 2.4.1.15, 3.1.3.12
   alpha,alpha-trehalose 6-phosphate + H2O → phosphate + trehalose  (cytoplasm)
   Genes: (TPS1 [YBR126C] and TPS2 [YDR074W] and TSL1 [YML100W]) or (TPS1 [YBR126C] and TPS2 [YDR074W] and TPS3 [YMR261C])
   Evidence: PMID 21623372

6. alpha,alpha-trehalase, EC 3.2.1.28
   H2O + trehalose → 2 D-glucose  (cytoplasm)
   Genes: NTH1 [YDR001C]
   Evidence: PMID 8764988

7. exo-1,3-beta-glucan glucohydrase, EC 3.2.1.58, 3.2.1.6
   (1->3)-beta-D-glucan + H2O → D-glucose  (extracellular)
   Genes: EXG2 [YDR261C] or BGL2 [YGR282C] or EXG1 [YLR300W] or DSE4 [YNR067C] or SPR1 [YOR190W]
   Evidence: PMID 8458852

8. glucan 1,4-alpha-glucosidase, vacuole, EC 3.2.1.3
   glycogen + H2O → D-glucose  (vacuole)
   Genes: SGA1 [YIL099W]
   Evidence: PMID 11486014

9. glycogen (starch) synthase, EC 2.4.1.11, 2.4.1.186
   UDP-D-glucose → glycogen + H+ + UDP  (cytoplasm)
   Genes: (GSY1 [YFR015C] and GLG2 [YJL137C]) or (GSY1 [YFR015C] and GLG1 [YKR058W]) or (GLG2 [YJL137C] and GSY2 [YLR258W]) or (GLG1 [YKR058W] and GSY2 [YLR258W])
   Evidence: PMID 8900126
   Note: MetaNetX ID curated (PR #220) | model.S(610,399) curated (PR #222)

10. sucrose hydrolyzing enzyme, EC 3.2.1.26
   H2O + sucrose → D-fructose + D-glucose  (extracellular)
   Genes: SUC2 [YIL162W]

11. alpha-glucosidase, EC 3.2.1.20
   H2O + 6-O-alpha-D-glucopyranosyl-D-fructofuranose → D-fructose + D-glucose  (cytoplasm)
   Note: added after the Biolog update (PR #149); sabiork:11700;6-O-alpha-D-glucopyranosyl-D-fructofuranose_C Source

Genes: RHO1, FKS1, GSC2, FKS3, SKN1, KRE6, ATH1, NTH2, NTH1, TPS1, TPS2, TSL1, TPS3, EXG2, BGL2, EXG1, DSE4, SPR1, SGA1, GSY1, GLG2, GLG1, GSY2, SUC2